A KEGG organism pathway
Organism: Aeromonas hydrophila AH10 (Prokaryotes > Bacteria > other Gammaproteobacteria > Aeromonas)
Genes are placed on KEGG's reference pathway by orthology. The organism may not use every step.

Reaction sequence 1:
1) L-Glutamate => L-Glutamyl-tRNA(Glu). tRNA(Glu) + L-Glutamate + ATP <=> L-Glutamyl-tRNA(Glu) + Diphosphate + AMP (R05578, EC 6.1.1.17). Catalysed by glutamyl-tRNA synthetase: VU14_04470.
2) L-Glutamyl-tRNA(Glu) => (S)-4-Amino-5-oxopentanoate. L-Glutamyl-tRNA(Glu) + NADPH + H+ <=> (S)-4-Amino-5-oxopentanoate + tRNA(Glu) + NADP+ (R04109, EC 1.2.1.70). Catalysed by glutamyl-tRNA reductase: hemA (VU14_05905).
3) (S)-4-Amino-5-oxopentanoate => 5-Aminolevulinate. 5-Aminolevulinate <=> (S)-4-Amino-5-oxopentanoate (R02272, EC 5.4.3.8). Catalysed by glutamate-1-semialdehyde 2,1-aminomutase: VU14_04090, VU14_14040.
4) 5-Aminolevulinate => Porphobilinogen. 2 5-Aminolevulinate <=> Porphobilinogen + 2 H2O (R00036, EC 4.2.1.24). Catalysed by porphobilinogen synthase: VU14_22030.
5) Porphobilinogen => Hydroxymethylbilane. 4 Porphobilinogen + H2O <=> Hydroxymethylbilane + 4 Ammonia (R00084, EC 2.5.1.61). Catalysed by hydroxymethylbilane synthase: VU14_20135.
6) Hydroxymethylbilane => Uroporphyrinogen III. Hydroxymethylbilane <=> Uroporphyrinogen III + H2O (R03165, EC 4.2.1.75). Catalysed by uroporphyrinogen-III synthase: VU14_20140.
7) Uroporphyrinogen III => Coproporphyrinogen III. Uroporphyrinogen III <=> Coproporphyrinogen III + 4 CO2 (R03197, EC 4.1.1.37). Catalysed by uroporphyrinogen decarboxylase: hemE (VU14_18610).
8) Coproporphyrinogen III => Protoporphyrinogen IX. Coproporphyrinogen III + Oxygen <=> Protoporphyrinogen IX + 2 CO2 + 2 H2O (R03220, EC 1.3.3.3). Catalysed by coproporphyrinogen III oxidase: VU14_21165. Alternatively: Coproporphyrinogen III + 2 S-Adenosyl-L-methionine <=> Protoporphyrinogen IX + 2 CO2 + 2 L-Methionine + 2 5'-Deoxyadenosine (R06895, EC 1.3.98.3). Catalysed by oxygen-independent coproporphyrinogen III oxidase: VU14_21130.
9) Protoporphyrinogen IX => Protoporphyrin. Protoporphyrinogen IX + 3 Quinone <=> Protoporphyrin + 3 Hydroquinone (R09489, EC 1.3.5.3). Catalysed by menaquinone-dependent protoporphyrinogen oxidase: VU14_21750.
10) Protoporphyrin => Heme. Protoporphyrin + Fe2+ <=> Heme + 2 H+ (R00310, EC 4.98.1.1). Catalysed by protoporphyrin/coproporphyrin ferrochelatase: VU14_09375.

Reaction sequence 2:
1) L-Glutamyl-tRNA(Glu) => (S)-4-Amino-5-oxopentanoate. Reaction R04109 (hemA), as in step 2 of reaction sequence 1.
2) (S)-4-Amino-5-oxopentanoate => 5-Aminolevulinate. Reaction R02272 (VU14_04090, VU14_14040), as in step 3 of reaction sequence 1.
3) 5-Aminolevulinate => Porphobilinogen. Reaction R00036 (VU14_22030), as in step 4 of reaction sequence 1.
4) Porphobilinogen => Hydroxymethylbilane. Reaction R00084 (VU14_20135), as in step 5 of reaction sequence 1.
5) Hydroxymethylbilane => Uroporphyrinogen III. Reaction R03165 (VU14_20140), as in step 6 of reaction sequence 1.
6) Uroporphyrinogen III => Precorrin 2. 2 S-Adenosyl-L-methionine + Uroporphyrinogen III <=> 2 S-Adenosyl-L-homocysteine + Precorrin 2 (R03194, EC 2.1.1.107). Catalysed by uroporphyrin-III C-methyltransferase / precorrin-2 dehydrogenase / sirohydrochlorin ferrochelatase: cysG (VU14_01060), VU14_03845; uroporphyrin-III C-methyltransferase: VU14_20145.
7) Precorrin 2 => Sirohydrochlorin. Precorrin 2 + NAD+ <=> Sirohydrochlorin + NADH + H+ (R03947, EC 1.3.1.76). Catalysed by uroporphyrin-III C-methyltransferase / precorrin-2 dehydrogenase / sirohydrochlorin ferrochelatase: cysG, VU14_03845.
8) Sirohydrochlorin => Siroheme. Siroheme + 2 H+ <=> Fe2+ + Sirohydrochlorin (R02864, EC 4.99.1.4). Catalysed by uroporphyrin-III C-methyltransferase / precorrin-2 dehydrogenase / sirohydrochlorin ferrochelatase: cysG, VU14_03845.

Further reactions:
  Cob(II)yrinate a,c diamide => Adenosyl cobyrinate a,c diamide. 2 ATP + 2 Cob(II)yrinate a,c diamide + [Reduced NADPH---hemoprotein reductase] <=> 2 Triphosphate + 2 Adenosyl cobyrinate a,c diamide + [Oxidized NADPH---hemoprotein reductase] (R12184, EC 2.5.1.17). Catalysed by cob(I)alamin adenosyltransferase: VU14_00915, VU14_13455.
  Adenosyl cobyrinate hexaamide => Adenosyl cobinamide. ATP + Adenosyl cobyrinate hexaamide + (R)-1-Aminopropan-2-ol <=> ADP + Orthophosphate + Adenosyl cobinamide (R07302, EC 6.3.1.10). Catalysed by adenosylcobinamide-phosphate synthase: VU14_14010.
  Adenosyl cobyrinate hexaamide => Adenosyl cobinamide phosphate. Adenosyl cobyrinate hexaamide + D-1-Aminopropan-2-ol O-phosphate + ATP <=> Adenosyl cobinamide phosphate + ADP + Orthophosphate (R06529, EC 6.3.1.10). Catalysed by adenosylcobinamide-phosphate synthase: VU14_14010.
  Coproporphyrin III => Fe-coproporphyrin III. Fe-coproporphyrin III + 2 H+ <=> Coproporphyrin III + Fe2+ (R11329, EC 4.99.1.9). Catalysed by protoporphyrin/coproporphyrin ferrochelatase: VU14_09375.
  Cob(I)yrinate a,c diamide => Adenosyl cobyrinate a,c diamide. Cob(I)yrinate a,c diamide + ATP <=> Adenosyl cobyrinate a,c diamide + Triphosphate (R05220, EC 2.5.1.17). Catalysed by cob(I)alamin adenosyltransferase: VU14_00915, VU14_13455.
  Uroporphyrinogen I => Coproporphyrinogen I. Uroporphyrinogen I <=> Coproporphyrinogen I + 4 CO2 (R04972, EC 4.1.1.37). Catalysed by uroporphyrinogen decarboxylase: hemE.
  Fe2+ => Fe3+. Oxygen + 4 Fe2+ + 4 H+ <=> 4 Fe3+ + 2 H2O (R00078, EC 1.16.3.1). Catalysed by bacterioferritin: VU14_02535.
  Heme => Heme O. Heme + H2O + trans,trans-Farnesyl diphosphate <=> Heme O + Diphosphate (R07411, EC 2.5.1.141). Catalysed by heme o synthase: VU14_06965.
  Heme => Biliverdin-IX-delta + Fe2+. Heme + 3 Reduced acceptor + 3 Oxygen <=> Biliverdin-IX-delta + CO + Fe2+ + 3 Acceptor + 3 H2O (R11816, EC 1.14.99.58). Catalysed by heme oxygenase (biliverdin-IX-beta and delta-forming): VU14_17670.
  Heme => Biliverdin-IX-beta + Fe2+. Heme + 3 Reduced acceptor + 3 Oxygen <=> Biliverdin-IX-beta + CO + Fe2+ + 3 Acceptor + 3 H2O (R11817, EC 1.14.99.58). Catalysed by heme oxygenase (biliverdin-IX-beta and delta-forming): VU14_17670.
  Cob(I)alamin => Cobamide coenzyme. ATP + Cob(I)alamin <=> Triphosphate + Cobamide coenzyme (R01492, EC 2.5.1.17). Catalysed by cob(I)alamin adenosyltransferase: VU14_00915, VU14_13455.
  Cobinamide => Adenosyl cobinamide. ATP + Cobinamide <=> Triphosphate + Adenosyl cobinamide (R07268, EC 2.5.1.17). Catalysed by cob(I)alamin adenosyltransferase: VU14_00915, VU14_13455.

Name of this pathway: Porphyrin metabolism - Aeromonas hydrophila AH10
KEGG pathway ahi00860
Class: Metabolism > Metabolism of cofactors and vitamins

Porphyrins are a group of chemical compounds with the backbone ring structure consisting of four linked pyrrole units. Metal complexes of porphyrins, as well as those of corrinoids with the one-carbon shorter ring structure, play important biological roles. They include iron-containing heme, magnesium-containing chlorophyll, nickel-containing coenzyme F430 and cobalt-containing cobamide (such as vitamin B12 coenzyme) as shown in this map.

Modules complete in this genome:
  Heme biosynthesis, plants and bacteria, glutamate => heme (M00121)
  Siroheme biosynthesis, glutamyl-tRNA => siroheme (M00846)
